Biosynthesis of secondary metabolites - Achromobacter aegrifaciens (part 3 of 3)
KEGG pathway aaeg01110
Organism: Achromobacter aegrifaciens (Prokaryotes > Bacteria > Betaproteobacteria > Achromobacter)
Genes are placed on KEGG's reference pathway by orthology. The organism may not use every step.

Further reactions:
Phosphatidylserine <=> Phosphatidylethanolamine. Phosphatidylserine <=> Phosphatidylethanolamine + CO2 (R02055, EC 4.1.1.65). Catalysed by phosphatidylserine decarboxylase: asd (RA224_03735), asd (RA224_16705).
Phosphatidate <=> CDP-diacylglycerol. CTP + Phosphatidate <=> Diphosphate + CDP-diacylglycerol (R01799, EC 2.7.7.41). Catalysed by phosphatidate cytidylyltransferase: RA224_18840.
Phosphatidate <=> 1-Acyl-sn-glycerol 3-phosphate. Phosphatidate + CoA <=> 1-Acyl-sn-glycerol 3-phosphate + Acyl-CoA (R02241, EC 2.3.1.51). Catalysed by 1-acyl-sn-glycerol-3-phosphate acyltransferase: RA224_02720, RA224_27945.
Phosphatidylcholine <=> 1,2-Diacyl-sn-glycerol. Phosphatidylcholine + H2O <=> 1,2-Diacyl-sn-glycerol + Choline phosphate (R01312, EC 3.1.4.3). Catalysed by phospholipase C: RA224_19545, RA224_22790, RA224_25400, RA224_26440.
1,2-Diacyl-sn-glycerol <=> Phosphatidate. ATP + 1,2-Diacyl-sn-glycerol <=> ADP + Phosphatidate (R02240, EC 2.7.1.107). Catalysed by diacylglycerol kinase (ATP): RA224_04945.
Phosphatidylethanolamine <=> 1,2-Diacyl-sn-glycerol. Phosphatidylethanolamine + H2O <=> 1,2-Diacyl-sn-glycerol + Ethanolamine phosphate (R02052, EC 3.1.4.3). Catalysed by phospholipase C: RA224_19545, RA224_22790, RA224_25400, RA224_26440.
Phosphatidylethanolamine <=> Phosphatidyl-N-methylethanolamine. S-Adenosyl-L-methionine + Phosphatidylethanolamine <=> S-Adenosyl-L-homocysteine + Phosphatidyl-N-methylethanolamine (R02056, EC 2.1.1.17). Catalysed by phosphatidylethanolamine/phosphatidyl-N-methylethanolamine N-methyltransferase: RA224_17345.
Phosphatidyl-N-methylethanolamine <=> Phosphatidyl-N-dimethylethanolamine. S-Adenosyl-L-methionine + Phosphatidyl-N-methylethanolamine <=> S-Adenosyl-L-homocysteine + Phosphatidyl-N-dimethylethanolamine (R03424, EC 2.1.1.71). Catalysed by phosphatidylethanolamine/phosphatidyl-N-methylethanolamine N-methyltransferase: RA224_17345.
Phosphatidyl-N-dimethylethanolamine <=> Phosphatidylcholine. S-Adenosyl-L-methionine + Phosphatidyl-N-dimethylethanolamine <=> S-Adenosyl-L-homocysteine + Phosphatidylcholine (R01320, EC 2.1.1.71). Catalysed by phosphatidylethanolamine/phosphatidyl-N-methylethanolamine N-methyltransferase: RA224_17345.
ADP <=> ATP. ATP + NDP <=> ADP + Nucleoside triphosphate (R00331, EC 2.7.4.6). Catalysed by nucleoside-diphosphate kinase: ndk (RA224_22280).
L-Ornithine <=> L-Glutamate 5-semialdehyde. L-Ornithine + 2-Oxoglutarate <=> L-Glutamate 5-semialdehyde + L-Glutamate (R00667, EC 2.6.1.13). Catalysed by ornithine--oxo-acid transaminase: rocD (RA224_16670).
L-Glutamate 5-semialdehyde <=> L-Glutamyl 5-phosphate. L-Glutamate 5-semialdehyde + Orthophosphate + NADP+ <=> L-Glutamyl 5-phosphate + NADPH + H+ (R03313, EC 1.2.1.41). Catalysed by glutamate-5-semialdehyde dehydrogenase: RA224_08220.
N-Acetyl-L-glutamate 5-semialdehyde <=> N-Acetyl-L-glutamate 5-phosphate. N-Acetyl-L-glutamate 5-semialdehyde + Orthophosphate + NADP+ <=> N-Acetyl-L-glutamate 5-phosphate + NADPH + H+ (R03443, EC 1.2.1.38). Catalysed by N-acetyl-gamma-glutamyl-phosphate reductase: argC (RA224_17745), argC (RA224_29085).
S-Adenosylmethioninamine + Putrescine <=> Spermidine. S-Adenosylmethioninamine + Putrescine <=> 5'-Methylthioadenosine + Spermidine (R01920, EC 2.5.1.16). Catalysed by spermidine synthase: RA224_01220, RA224_11100, RA224_17060, RA224_21330.
L-Ornithine <=> L-Proline. L-Ornithine <=> L-Proline + Ammonia (R00671, EC 4.3.1.12). Catalysed by ornithine cyclodeaminase: RA224_01310.
sn-Glycerol 3-phosphate <=> Glycerone phosphate. sn-Glycerol 3-phosphate + NAD+ <=> Glycerone phosphate + NADH + H+ (R00842, EC 1.1.1.94). Catalysed by glycerol-3-phosphate dehydrogenase (NAD(P)+): RA224_30255.
sn-Glycerol 3-phosphate <=> Glycerone phosphate. sn-Glycerol 3-phosphate + NADP+ <=> Glycerone phosphate + NADPH + H+ (R00844, EC 1.1.1.94). Catalysed by glycerol-3-phosphate dehydrogenase (NAD(P)+): RA224_30255.
sn-Glycerol 3-phosphate <=> Glycerone phosphate. sn-Glycerol 3-phosphate + FAD <=> Glycerone phosphate + FADH2 (R00848, EC 1.1.5.3). Catalysed by glycerol-3-phosphate dehydrogenase: RA224_02090, RA224_15745.
sn-Glycerol 3-phosphate <=> 1-Acyl-sn-glycerol 3-phosphate. Acyl phosphate + sn-Glycerol 3-phosphate <=> 1-Acyl-sn-glycerol 3-phosphate + Orthophosphate (R12241, EC 2.3.1.275). Catalysed by acyl phosphate:glycerol-3-phosphate acyltransferase: plsY (RA224_16055).
D-Ribulose 5-phosphate <=> D-Xylulose 5-phosphate (R01529, EC 5.1.3.1). Catalysed by ribulose-phosphate 3-epimerase: rpe (RA224_01710).
2-Polyprenyl-6-methoxyphenol <=> 2-Polyprenyl-6-methoxy-1,4-benzoquinone. 2-Polyprenyl-6-methoxyphenol + Oxygen <=> 2-Polyprenyl-6-methoxy-1,4-benzoquinone + H2O (R08773, EC 1.14.13.-). Catalysed by 2-octaprenyl-6-methoxyphenol hydroxylase: RA224_27390.
2-Polyprenyl-6-methoxy-1,4-benzoquinone <=> 2-Polyprenyl-3-methyl-6-methoxy-1,4-benzoquinone. 2-Polyprenyl-6-methoxy-1,4-benzoquinone + S-Adenosyl-L-methionine <=> 2-Polyprenyl-3-methyl-6-methoxy-1,4-benzoquinone + S-Adenosyl-L-homocysteine (R08774). Catalysed by demethylmenaquinone methyltransferase / 2-methoxy-6-polyprenyl-1,4-benzoquinol methylase: ubiE.
2-Polyprenyl-3-methyl-6-methoxy-1,4-benzoquinone <=> 2-Polyprenyl-3-methyl-5-hydroxy-6-methoxy-1,4-benzoquinone. 2-Polyprenyl-3-methyl-6-methoxy-1,4-benzoquinone + Reduced acceptor + Oxygen <=> 2-Polyprenyl-3-methyl-5-hydroxy-6-methoxy-1,4-benzoquinone + Acceptor + H2O (R08775, EC 1.14.13.-). Catalysed by 3-demethoxyubiquinol 3-hydroxylase: coq7.
D-Fructose 1,6-bisphosphate <=> Glycerone phosphate + D-Glyceraldehyde 3-phosphate (R01068, EC 4.1.2.13). Catalysed by fructose-bisphosphate aldolase, class II: fba (RA224_07305).
D-Glyceraldehyde 3-phosphate <=> Glycerone phosphate (R01015, EC 5.3.1.1). Catalysed by triosephosphate isomerase (TIM): tpiA (RA224_26480).
D-Glyceraldehyde 3-phosphate <=> 3-Phospho-D-glyceroyl phosphate. D-Glyceraldehyde 3-phosphate + Orthophosphate + NAD+ <=> 3-Phospho-D-glyceroyl phosphate + NADH + H+ (R01061, EC 1.2.1.12). Catalysed by glyceraldehyde 3-phosphate dehydrogenase (phosphorylating): gap (RA224_07050).
D-Glyceraldehyde 3-phosphate + D-Fructose 6-phosphate <=> D-Erythrose 4-phosphate + D-Xylulose 5-phosphate. D-Fructose 6-phosphate + D-Glyceraldehyde 3-phosphate <=> D-Erythrose 4-phosphate + D-Xylulose 5-phosphate (R01067, EC 2.2.1.1). Catalysed by transketolase: tkt (RA224_07045), RA224_08040, RA224_08045.
D-Glyceraldehyde 3-phosphate + Sedoheptulose 7-phosphate <=> D-Xylulose 5-phosphate + D-Ribose 5-phosphate. Sedoheptulose 7-phosphate + D-Glyceraldehyde 3-phosphate <=> D-Ribose 5-phosphate + D-Xylulose 5-phosphate (R01641, EC 2.2.1.1). Catalysed by transketolase: tkt, RA224_08040, RA224_08045.
D-Ribose 5-phosphate <=> 5-Phospho-alpha-D-ribose 1-diphosphate. ATP + D-Ribose 5-phosphate <=> AMP + 5-Phospho-alpha-D-ribose 1-diphosphate (R01049, EC 2.7.6.1). Catalysed by ribose-phosphate pyrophosphokinase: RA224_04785, RA224_05535.
D-Ribose 5-phosphate <=> D-Ribulose 5-phosphate (R01056, EC 5.3.1.6). Catalysed by ribose 5-phosphate isomerase A: rpiA (RA224_22800); ribose 5-phosphate isomerase B: rpiB (RA224_26105).
D-Glyceraldehyde 3-phosphate + Sedoheptulose 7-phosphate <=> D-Erythrose 4-phosphate + D-Fructose 6-phosphate. Sedoheptulose 7-phosphate + D-Glyceraldehyde 3-phosphate <=> D-Erythrose 4-phosphate + D-Fructose 6-phosphate (R08575, EC 2.2.1.2). Catalysed by transaldolase: tal (RA224_07600).
D-Fructose 6-phosphate <=> D-Fructose 1,6-bisphosphate. D-Fructose 1,6-bisphosphate + H2O <=> D-Fructose 6-phosphate + Orthophosphate (R00762, EC 3.1.3.11). Catalysed by fructose-1,6-bisphosphatase I: RA224_23315.
L-2-Aminoadipate <=> 2-Oxoadipate. L-2-Aminoadipate + 2-Oxoglutarate <=> 2-Oxoadipate + L-Glutamate (R01939, EC 2.6.1.39). Catalysed by 2-aminoadipate transaminase: RA224_30460, RA224_31405.
2-Oxoadipate <=> Glutaryl-CoA. 2-Oxoadipate + CoA + NAD+ <=> Glutaryl-CoA + CO2 + NADH + H+ (R01933, EC 1.2.1.-). Catalysed by dihydrolipoyl dehydrogenase: RA224_16110, lpdA; 2-oxoglutarate dehydrogenase E2 component (dihydrolipoamide succinyltransferase): odhB.
Glutaryl-CoA <=> Crotonoyl-CoA. Glutaryl-CoA + Electron-transferring flavoprotein <=> Crotonoyl-CoA + Reduced electron-transferring flavoprotein + CO2 (R02488, EC 1.3.8.6). Catalysed by glutaryl-CoA dehydrogenase: RA224_07485.
Indole <=> L-Tryptophan. L-Serine + Indole <=> L-Tryptophan + H2O (R00674, EC 4.2.1.20). Catalysed by tryptophan synthase alpha chain: trpA; tryptophan synthase beta chain: trpB.
S-Adenosyl-L-methionine <=> S-Adenosylmethioninamine. S-Adenosyl-L-methionine + H+ <=> S-Adenosylmethioninamine + CO2 (R00178, EC 4.1.1.50). Catalysed by S-adenosylmethionine decarboxylase: speD (RA224_11125).
L-Arginine <=> Urea + L-Ornithine. L-Arginine + H2O <=> L-Ornithine + Urea (R00551, EC 3.5.3.1). Catalysed by arginase: RA224_05195, rocF (RA224_16665).
Urea <=> Urea-1-carboxylate. ATP + Urea + HCO3- <=> ADP + Orthophosphate + Urea-1-carboxylate (R00774, EC 6.3.4.6). Catalysed by urea/guanidine carboxylase: uca (RA224_06500).
Urea-1-carboxylate <=> CO2. Urea-1-carboxylate + H2O <=> 2 CO2 + 2 Ammonia (R00005, EC 3.5.1.54). Catalysed by allophanate hydrolase: atzF (RA224_06495).
L-Arginine <=> Agmatine. L-Arginine <=> Agmatine + CO2 (R00566, EC 4.1.1.19). Catalysed by arginine decarboxylase: RA224_03725, RA224_04520.
Agmatine <=> Putrescine. Agmatine + H2O <=> Putrescine + Urea (R01157, EC 3.5.3.11). Catalysed by agmatinase: RA224_07375.
Agmatine <=> N-Carbamoylputrescine. Agmatine + H2O <=> N-Carbamoylputrescine + Ammonia (R01416, EC 3.5.3.12). Catalysed by agmatine deiminase: RA224_00400.
Prephenate <=> 3-(4-Hydroxyphenyl)pyruvate. Prephenate + NAD+ <=> 3-(4-Hydroxyphenyl)pyruvate + CO2 + NADH + H+ (R01728, EC 1.3.1.12). Catalysed by prephenate dehydrogenase: RA224_24235.
Isocitrate <=> Oxalosuccinate. Isocitrate + NADP+ <=> Oxalosuccinate + NADPH + H+ (R01899, EC 1.1.1.42). Catalysed by isocitrate dehydrogenase: RA224_17600, icd (RA224_26910).
Oxalosuccinate <=> 2-Oxoglutarate. Oxalosuccinate <=> 2-Oxoglutarate + CO2 (R00268, EC 1.1.1.42). Catalysed by isocitrate dehydrogenase: RA224_17600, icd.
(S)-Malate <=> Fumarate. (S)-Malate <=> Fumarate + H2O (R01082, EC 4.2.1.2). Catalysed by fumarate hydratase, class I: RA224_19700, RA224_27920; fumarate hydratase, class II: fumC (RA224_27775).
D-Glucose 1-phosphate <=> alpha-D-Glucose 6-phosphate (R00959, EC 5.4.2.2). Catalysed by phosphomannomutase / phosphoglucomutase: RA224_04685, RA224_10700.
alpha-D-Glucose 6-phosphate <=> beta-D-Glucose 6-phosphate (R02739, EC 5.3.1.9). Catalysed by glucose-6-phosphate isomerase: pgi (RA224_04680), RA224_08960, pgi (RA224_10705).
D-Glucono-1,5-lactone 6-phosphate <=> 6-Phospho-D-gluconate. D-Glucono-1,5-lactone 6-phosphate + H2O <=> 6-Phospho-D-gluconate (R02035, EC 3.1.1.31). Catalysed by 6-phosphogluconolactonase: RA224_23770.
alpha-D-Glucose 6-phosphate <=> beta-D-Fructose 6-phosphate (R02740, EC 5.3.1.9). Catalysed by glucose-6-phosphate isomerase: pgi, RA224_08960.
alpha-D-Glucose 6-phosphate <=> D-Fructose 6-phosphate (R13199, EC 5.3.1.9). Catalysed by glucose-6-phosphate isomerase: pgi, RA224_08960.
D-Glucose 1-phosphate <=> D-Glucose 6-phosphate (R08639, EC 5.4.2.2). Catalysed by phosphomannomutase / phosphoglucomutase: RA224_04685, RA224_10700.
D-Glucono-1,5-lactone <=> D-Gluconic acid. D-Glucono-1,5-lactone + H2O <=> D-Gluconic acid (R01519, EC 3.1.1.17). Catalysed by gluconolactonase: RA224_08510, RA224_21325.
D-Glucose 6-phosphate <=> D-Fructose 6-phosphate (R00771, EC 5.3.1.9). Catalysed by glucose-6-phosphate isomerase: pgi, RA224_08960.
1D-myo-Inositol 3-phosphate <=> myo-Inositol. 1D-myo-Inositol 3-phosphate + H2O <=> myo-Inositol + Orthophosphate (R01187, EC 3.1.3.25). Catalysed by myo-inositol-1(or 4)-monophosphatase: RA224_10290, RA224_28310.
Starch <=> D-Glucose 1-phosphate. Starch + Orthophosphate <=> Amylose + D-Glucose 1-phosphate (R02111, EC 2.4.1.1). Catalysed by 4-alpha-glucanotransferase: malQ (RA224_16920).
Starch <=> Maltose + Dextrin. Starch <=> Dextrin + Maltose (R02112, EC 3.2.1.1). Catalysed by maltose alpha-D-glucosyltransferase / alpha-amylase: treS (RA224_16940).
Maltodextrin <=> Maltose. Maltodextrin + H2O <=> Maltose (R11262, EC 3.2.1.1). Catalysed by maltose alpha-D-glucosyltransferase / alpha-amylase: treS.
L-Homoserine <=> O-Succinyl-L-homoserine. Succinyl-CoA + L-Homoserine <=> CoA + O-Succinyl-L-homoserine (R01777, EC 2.3.1.46). Catalysed by homoserine O-acetyltransferase/O-succinyltransferase: RA224_02340, RA224_25465.
Succinate <=> Succinyl-CoA. ATP + Succinate + CoA <=> ADP + Orthophosphate + Succinyl-CoA (R00405, EC 6.2.1.5). Catalysed by succinyl-CoA synthetase alpha subunit: sucD (RA224_23460); succinyl-CoA synthetase beta subunit: sucC (RA224_23465).
Succinate <=> Fumarate. Quinone + Succinate <=> Hydroquinone + Fumarate (R02164, EC 1.3.5.1). Catalysed by succinate dehydrogenase flavoprotein subunit: sdhA (RA224_24680); succinate dehydrogenase iron-sulfur subunit: RA224_24675; succinate dehydrogenase cytochrome b subunit: sdhC (RA224_24690); succinate dehydrogenase membrane anchor subunit: sdhD (RA224_24685); succinate dehydrogenase flavoprotein subunit: RA224_27100; succinate dehydrogenase iron-sulfur subunit: RA224_27115; succinate dehydrogenase subunit C: RA224_27110; succinate dehydrogenase subunit D: RA224_27105.
Succinate <=> Succinyl-CoA. Succinyl-CoA + Acetate <=> Acetyl-CoA + Succinate (R10343, EC 2.8.3.18). Catalysed by succinyl-CoA:acetate CoA-transferase: RA224_08140.
L-Threonine <=> Glycine. L-Threonine <=> Glycine + Acetaldehyde (R00751, EC 4.1.2.48). Catalysed by threonine aldolase: RA224_00100, ltaE (RA224_24915).
L-Threonine <=> 2-Oxobutanoate. L-Threonine <=> 2-Oxobutanoate + Ammonia (R00996, EC 4.3.1.19). Catalysed by threonine dehydratase: ilvA, RA224_26615; L-serine/L-threonine ammonia-lyase: RA224_28925.
beta-Citronellol <=> (R)-(+)-Citronellal. beta-Citronellol + NAD+ <=> (R)-(+)-Citronellal + NADH + H+ (R10125, EC 1.1.1.-). Catalysed by citronellol/citronellal dehydrogenase: RA224_20770.
Penicillin <=> 6-Aminopenicillanate. Penicillin + H2O <=> Carboxylate + 6-Aminopenicillanate (R02170, EC 3.5.1.11). Catalysed by penicillin G amidase: RA224_17350, RA224_20040.
Fe-coproporphyrin III <=> Coproporphyrin III. Fe-coproporphyrin III + 2 H+ <=> Coproporphyrin III + Fe2+ (R11329, EC 4.99.1.9). Catalysed by protoporphyrin/coproporphyrin ferrochelatase: hemH.
Aminofructose 6-phosphate <=> Iminoerythrose 4-phosphate. Aminofructose 6-phosphate + D-Ribose 5-phosphate <=> Iminoerythrose 4-phosphate + Sedoheptulose 7-phosphate (R06590, EC 2.2.1.1). Catalysed by transketolase: tkt, RA224_08040, RA224_08045.
AMP <=> ADP. ATP + AMP <=> 2 ADP (R00127, EC 2.7.4.3). Catalysed by adenylate kinase: adk (RA224_12395).
IMP <=> 1-(5'-Phosphoribosyl)-5-formamido-4-imidazolecarboxamide. IMP + H2O <=> 1-(5'-Phosphoribosyl)-5-formamido-4-imidazolecarboxamide (R01127, EC 3.5.4.10). Catalysed by phosphoribosylaminoimidazolecarboxamide formyltransferase / IMP cyclohydrolase: purH (RA224_27405).
IMP <=> Xanthosine 5'-phosphate. IMP + NAD+ + H2O <=> Xanthosine 5'-phosphate + NADH + H+ (R01130, EC 1.1.1.205). Catalysed by IMP dehydrogenase: guaB (RA224_14255).
Xanthosine 5'-phosphate <=> Xanthosine. Xanthosine 5'-phosphate + H2O <=> Xanthosine + Orthophosphate (R02719, EC 3.1.3.5). Catalysed by 5'-nucleotidase: RA224_29430; 5'/3'-nucleotidase: surE (RA224_16060); 5'-nucleotidase / UDP-sugar diphosphatase: RA224_01340.
L-Asparagine <=> L-Aspartate. L-Asparagine + H2O <=> L-Aspartate + Ammonia (R00485, EC 3.5.1.1). Catalysed by L-asparaginase: RA224_32125; L-asparaginase / beta-aspartyl-peptidase: RA224_24830.
Sulfate <=> Adenylyl sulfate. ATP + Sulfate <=> Diphosphate + Adenylyl sulfate (R00529, EC 2.7.7.4). Catalysed by sulfate adenylyltransferase subunit 1: RA224_24090; sulfate adenylyltransferase subunit 2: cysD (RA224_24095).
L-Asparagine <=> L-Aspartate. ATP + L-Aspartate + L-Glutamine + H2O <=> AMP + Diphosphate + L-Asparagine + L-Glutamate (R00578, EC 6.3.5.4). Catalysed by asparagine synthase (glutamine-hydrolysing): asnB (RA224_04660).
N-Acetylornithine <=> L-Ornithine. N-Acetylornithine + H2O <=> Acetate + L-Ornithine (R00669, EC 3.5.1.16). Catalysed by acetylornithine deacetylase: argE (RA224_25200), argE (RA224_26260), argE (RA224_28050).
(S)-Lactate <=> Pyruvate. (S)-Lactate + NAD+ <=> Pyruvate + NADH + H+ (R00703, EC 1.1.1.27). Catalysed by L-lactate dehydrogenase: RA224_30670.
Ethanol <=> Acetaldehyde. Ethanol + NAD+ <=> Acetaldehyde + NADH + H+ (R00754, EC 1.1.1.1). Catalysed by alcohol dehydrogenase: RA224_07870; S-(hydroxymethyl)glutathione dehydrogenase / alcohol dehydrogenase: RA224_01345; alcohol dehydrogenase, propanol-preferring: adhP (RA224_07515), RA224_08540, RA224_11650, RA224_16650.
5-Phosphoribosylamine <=> 5-Phospho-alpha-D-ribose 1-diphosphate. 5-Phosphoribosylamine + Diphosphate + L-Glutamate <=> L-Glutamine + 5-Phospho-alpha-D-ribose 1-diphosphate + H2O (R01072, EC 2.4.2.14). Catalysed by amidophosphoribosyltransferase: purF (RA224_18895).
L-Leucine <=> 4-Methyl-2-oxopentanoate. L-Leucine + 2-Oxoglutarate <=> 4-Methyl-2-oxopentanoate + L-Glutamate (R01090, EC 2.6.1.42). Catalysed by branched-chain amino acid aminotransferase: RA224_25290, RA224_27305.
Butanoyl-CoA <=> Crotonoyl-CoA. Butanoyl-CoA + NAD+ <=> Crotonoyl-CoA + NADH + H+ (R01171, EC 1.3.1.44). Catalysed by enoyl-[acyl-carrier protein] reductase / trans-2-enoyl-CoA reductase (NAD+): RA224_16170.
Butanoyl-CoA <=> Crotonoyl-CoA. Butanoyl-CoA + FAD <=> FADH2 + Crotonoyl-CoA (R01175, EC 1.3.8.1, 1.3.8.7). Catalysed by butyryl-CoA dehydrogenase: RA224_15800; acyl-CoA dehydrogenase: RA224_03265, RA224_03465, RA224_06535, RA224_16375, RA224_18930, RA224_29525.
alpha-D-Glucose <=> beta-D-Glucose (R01602, EC 5.1.3.3). Catalysed by aldose 1-epimerase: RA224_10130.
Apo-[acyl-carrier protein] <=> Acyl-carrier protein. CoA + Apo-[acyl-carrier protein] <=> Adenosine 3',5'-bisphosphate + Acyl-carrier protein (R01625, EC 2.7.8.7). Catalysed by holo-[acyl-carrier protein] synthase: acpS (RA224_11185).
(S)-3-Hydroxybutanoyl-CoA <=> Acetoacetyl-CoA. (S)-3-Hydroxybutanoyl-CoA + NAD+ <=> Acetoacetyl-CoA + NADH + H+ (R01975, EC 1.1.1.35). Catalysed by 3-hydroxyacyl-CoA dehydrogenase / enoyl-CoA hydratase / 3-hydroxybutyryl-CoA epimerase: RA224_10590.
N-Acetylornithine <=> N-Acetyl-L-glutamate 5-semialdehyde. N-Acetylornithine + 2-Oxoglutarate <=> N-Acetyl-L-glutamate 5-semialdehyde + L-Glutamate (R02283, EC 2.6.1.11). Catalysed by acetylornithine/N-succinyldiaminopimelate aminotransferase: RA224_00305, RA224_22965.
(S)-3-Hydroxybutanoyl-CoA <=> Crotonoyl-CoA. (S)-3-Hydroxybutanoyl-CoA <=> Crotonoyl-CoA + H2O (R03026, EC 4.2.1.150, 4.2.1.17). Catalysed by enoyl-CoA hydratase: RA224_01830; short-chain-enoyl-CoA hydratase: RA224_03650; 3-hydroxyacyl-CoA dehydrogenase / enoyl-CoA hydratase / 3-hydroxybutyryl-CoA epimerase: RA224_10590.
(S)-2-Methylbutanoyl-CoA <=> 2-Methylbut-2-enoyl-CoA. (S)-2-Methylbutanoyl-CoA + Acceptor <=> 2-Methylbut-2-enoyl-CoA + Reduced acceptor (R03172, EC 1.3.8.1, 1.3.8.7). Catalysed by butyryl-CoA dehydrogenase: RA224_15800; acyl-CoA dehydrogenase: RA224_03265, RA224_03465, RA224_06535, RA224_16375, RA224_18930, RA224_29525.
Links (S)-2-Methylbutanoyl-CoA and CoA. (S)-2-Methylbutanoyl-CoA + Enzyme N6-(dihydrolipoyl)lysine <=> CoA + [Dihydrolipoyllysine-residue (2-methylpropanoyl)transferase] S-(2-methylbutanoyl)dihydrolipoyllysine (R03174, EC 2.3.1.168). Catalysed by 2-oxoisovalerate dehydrogenase E2 component (dihydrolipoyl transacylase): RA224_19740.
5-Phosphoribosylamine <=> 5'-Phosphoribosylglycinamide. ATP + 5-Phosphoribosylamine + Glycine <=> ADP + Orthophosphate + 5'-Phosphoribosylglycinamide (R04144, EC 6.3.4.13). Catalysed by phosphoribosylamine---glycine ligase: purD (RA224_22580).
5'-Phosphoribosylglycinamide <=> 5'-Phosphoribosyl-N-formylglycinamide. 10-Formyltetrahydrofolate + 5'-Phosphoribosylglycinamide <=> Tetrahydrofolate + 5'-Phosphoribosyl-N-formylglycinamide (R04325, EC 2.1.2.2). Catalysed by phosphoribosylglycinamide formyltransferase 1: purN (RA224_12715).
5'-Phosphoribosyl-N-formylglycinamide <=> 2-(Formamido)-N1-(5'-phosphoribosyl)acetamidine. ATP + 5'-Phosphoribosyl-N-formylglycinamide + L-Glutamine + H2O <=> ADP + Orthophosphate + 2-(Formamido)-N1-(5'-phosphoribosyl)acetamidine + L-Glutamate (R04463, EC 6.3.5.3). Catalysed by phosphoribosylformylglycinamidine synthase: purL (RA224_13750).
2-(Formamido)-N1-(5'-phosphoribosyl)acetamidine <=> Aminoimidazole ribotide. ATP + 2-(Formamido)-N1-(5'-phosphoribosyl)acetamidine <=> ADP + Orthophosphate + Aminoimidazole ribotide (R04208, EC 6.3.3.1). Catalysed by phosphoribosylformylglycinamidine cyclo-ligase: purM (RA224_27805).
Aminoimidazole ribotide <=> 5-Carboxyamino-1-(5-phospho-D-ribosyl)imidazole. ATP + Aminoimidazole ribotide + HCO3- <=> ADP + Orthophosphate + 5-Carboxyamino-1-(5-phospho-D-ribosyl)imidazole (R07404, EC 6.3.4.18). Catalysed by 5-(carboxyamino)imidazole ribonucleotide synthase: RA224_07335.
5-Carboxyamino-1-(5-phospho-D-ribosyl)imidazole <=> 1-(5-Phospho-D-ribosyl)-5-amino-4-imidazolecarboxylate (R07405, EC 5.4.99.18). Catalysed by 5-(carboxyamino)imidazole ribonucleotide mutase: purE (RA224_07330).
1-(5-Phospho-D-ribosyl)-5-amino-4-imidazolecarboxylate <=> 1-(5'-Phosphoribosyl)-5-amino-4-(N-succinocarboxamide)-imidazole. ATP + 1-(5-Phospho-D-ribosyl)-5-amino-4-imidazolecarboxylate + L-Aspartate <=> ADP + Orthophosphate + 1-(5'-Phosphoribosyl)-5-amino-4-(N-succinocarboxamide)-imidazole (R04591, EC 6.3.2.6). Catalysed by phosphoribosylaminoimidazole-succinocarboxamide synthase: RA224_07315.
1-(5'-Phosphoribosyl)-5-amino-4-(N-succinocarboxamide)-imidazole <=> 1-(5'-Phosphoribosyl)-5-amino-4-imidazolecarboxamide. 1-(5'-Phosphoribosyl)-5-amino-4-(N-succinocarboxamide)-imidazole <=> Fumarate + 1-(5'-Phosphoribosyl)-5-amino-4-imidazolecarboxamide (R04559, EC 4.3.2.2). Catalysed by adenylosuccinate lyase: purB (RA224_08690), purB (RA224_23220).
1-(5'-Phosphoribosyl)-5-amino-4-imidazolecarboxamide <=> 1-(5'-Phosphoribosyl)-5-formamido-4-imidazolecarboxamide. 10-Formyltetrahydrofolate + 1-(5'-Phosphoribosyl)-5-amino-4-imidazolecarboxamide <=> Tetrahydrofolate + 1-(5'-Phosphoribosyl)-5-formamido-4-imidazolecarboxamide (R04560, EC 2.1.2.3). Catalysed by phosphoribosylaminoimidazolecarboxamide formyltransferase / IMP cyclohydrolase: purH.
5'-Phosphoribosylglycinamide <=> 5'-Phosphoribosyl-N-formylglycinamide. Formate + ATP + 5'-Phosphoribosylglycinamide <=> ADP + Orthophosphate + 5'-Phosphoribosyl-N-formylglycinamide (R06974, EC 6.3.1.21). Catalysed by phosphoribosylglycinamide formyltransferase 2: purT (RA224_30545).
(2S,3S)-3-Hydroxy-2-methylbutanoyl-CoA <=> 2-Methylacetoacetyl-CoA. (2S,3S)-3-Hydroxy-2-methylbutanoyl-CoA + NAD+ <=> 2-Methylacetoacetyl-CoA + NADH + H+ (R04203, EC 1.1.1.35). Catalysed by 3-hydroxyacyl-CoA dehydrogenase / enoyl-CoA hydratase / 3-hydroxybutyryl-CoA epimerase: RA224_10590.
(2S,3S)-3-Hydroxy-2-methylbutanoyl-CoA <=> 2-Methylbut-2-enoyl-CoA. (2S,3S)-3-Hydroxy-2-methylbutanoyl-CoA <=> 2-Methylbut-2-enoyl-CoA + H2O (R04204, EC 4.2.1.17). Catalysed by enoyl-CoA hydratase: RA224_01830; 3-hydroxyacyl-CoA dehydrogenase / enoyl-CoA hydratase / 3-hydroxybutyryl-CoA epimerase: RA224_10590.
2-Octaprenyl-6-methoxy-1,4-benzoquinone <=> 2-Octaprenyl-3-methyl-6-methoxy-1,4-benzoquinone. 2-Octaprenyl-6-methoxy-1,4-benzoquinone + S-Adenosyl-L-methionine <=> 2-Octaprenyl-3-methyl-6-methoxy-1,4-benzoquinone + S-Adenosyl-L-homocysteine (R04990). Catalysed by demethylmenaquinone methyltransferase / 2-methoxy-6-polyprenyl-1,4-benzoquinol methylase: ubiE.
2-Octaprenyl-3-methyl-5-hydroxy-6-methoxy-1,4-benzoquinone <=> Ubiquinone-8. 2-Octaprenyl-3-methyl-5-hydroxy-6-methoxy-1,4-benzoquinone + S-Adenosyl-L-methionine <=> Ubiquinone-8 + S-Adenosyl-L-homocysteine (R05614, EC 2.1.1.64). Catalysed by 2-polyprenyl-6-hydroxyphenyl methylase / 3-demethylubiquinone-9 3-methyltransferase: ubiG.
Ethanol <=> Acetaldehyde. Ethanol + Ubiquinone <=> Acetaldehyde + Ubiquinol (R09479, EC 1.1.5.5). Catalysed by alcohol dehydrogenase (quinone), cytochrome c subunit: RA224_04310, RA224_14860.
Dihydro-heme d1 <=> Heme d1. Dihydro-heme d1 + Acceptor <=> Heme d1 + Reduced acceptor (R12698). Catalysed by dihydro-heme d1 dehydrogenase: RA224_26505.
UDP-glucose <=> D-Glucose 1-phosphate. UTP + D-Glucose 1-phosphate <=> Diphosphate + UDP-glucose (R00289, EC 2.7.7.9). Catalysed by UTP--glucose-1-phosphate uridylyltransferase: galU (RA224_27330).
(S)-3-Methyl-2-oxopentanoic acid + Enzyme N6-(lipoyl)lysine <=> [Dihydrolipoyllysine-residue (2-methylpropanoyl)transferase] S-(2-methylbutanoyl)dihydrolipoyllysine + CO2 (R04225, EC 1.2.4.4). Catalysed by 2-oxoisovalerate dehydrogenase E1 component subunit alpha: RA224_19750; 2-oxoisovalerate dehydrogenase E1 component subunit beta: RA224_19745; 2-oxoisovalerate dehydrogenase E1 component: RA224_25875, RA224_29485.
Prephytoene diphosphate <=> all-trans-Phytoene + Diphosphate (R07270, EC 2.5.1.32). Catalysed by 15-cis-phytoene synthase: hpnD.
Enzyme N6-(dihydrolipoyl)lysine + NAD+ <=> Enzyme N6-(lipoyl)lysine + NADH + H+ (R07618, EC 1.8.1.4). Catalysed by dihydrolipoyl dehydrogenase: RA224_16110, lpdA.

Other genes on the map:
plsX (RA224_25105): phosphate acyltransferase PlsX [K03621; EC 2.3.1.274]
RA224_01385: carbon-nitrogen hydrolase family protein [K12251; EC 3.5.1.53]
RA224_19360: nitrilase family protein [K12251; EC 3.5.1.53]
RA224_17935: SCP2 sterol-binding domain-containing protein [K24843]

Modules complete in this genome:
Valine/isoleucine biosynthesis, pyruvate => valine / 2-oxobutanoate => isoleucine (M00019)
Shikimate pathway, phosphoenolpyruvate + erythrose-4P => chorismate (M00022)
Tryptophan biosynthesis, chorismate => tryptophan (M00023)
Phenylalanine biosynthesis, chorismate => phenylpyruvate => phenylalanine (M00024)
Histidine biosynthesis, PRPP => histidine (M00026)
Glyoxylate cycle (M00012)
Ubiquinone biosynthesis, prokaryotes, chorismate (+ polyprenyl-PP) => ubiquinol (M00117)
Pantothenate biosynthesis, valine/L-aspartate => pantothenate (M00119)
Threonine biosynthesis, aspartate => homoserine => threonine (M00018)
Heme biosynthesis, plants and bacteria, glutamate => heme (M00121)
Leucine biosynthesis, 2-oxoisovalerate => 2-oxoisocaproate (M00432)
Siroheme biosynthesis, glutamyl-tRNA => siroheme (M00846)
dTDP-L-Rha biosynthesis, Glc-1P => dTDP-L-Rha (M00793)
Ubiquinone biosynthesis, O2-independent, prokaryotes, chorismate (+ polyprenyl-PP) => ubiquinol (M00989)
